2020965.0 (lanl/friendlyNets): Phenylalanine, tyrosine and tryptophan biosynthesis
Organism: Bifidobacterium imperatoris
19 reactions and 16 genes.
The model file names no subsystems; reactions are grouped by the subsystem or pathway that their identifiers have in BiGG, VMH, KEGG or MetaCyc, so a group may be only a fragment of its pathway.

1. L-arogenate:NADP+ oxidoreductase, EC 1.3.1.78, 1.3.1.79
   Pretyrosine + NADP => L-Tyrosine + NADPH + CO2  (cytosol)
   Genes: QSY57648.1

2. ATP:shikimate 3-phosphotransferase, EC 2.7.1.71
   Shikimate + ATP => 3-phosphoshikimate + ADP + H+  (cytosol)
   Genes: QSY57358.1

3. Phosphoenolpyruvate:3-phosphoshikimate 5-O-(1-carboxyvinyl)-transferase, EC 2.5.1.19
   Phosphoenolpyruvate + 3-phosphoshikimate <=> Phosphate + 5-O--1-Carboxyvinyl-3-phosphoshikimate  (cytosol)
   Genes: QSY57194.1

4. 5-O-(1-Carboxyvinyl)-3-phosphoshikimate phosphate-lyase (chorismate-forming), EC 4.2.3.5
   5-O--1-Carboxyvinyl-3-phosphoshikimate => Phosphate + Chorismate  (cytosol)
   Genes: QSY57357.1

5. Chorismate pyruvate-lyase (amino-accepting), EC 4.1.3.27
   L-Glutamine + Chorismate => Anthranilate + Pyruvate + L-Glutamate + H+  (cytosol)
   Genes: QSY57531.1 and QSY58393.1

6. N-(5-Phospho-D-ribosyl)anthranilate:pyrophosphate phosphoribosyl-transferase, EC 2.4.2.18
   Anthranilate + PRPP => PPi + H+ + N-5-phosphoribosyl-anthranilate  (cytosol)
   Genes: QSY57609.1

7. N-(5-Phospho-beta-D-ribosyl)anthranilate ketol-isomerase, EC 5.3.1.24
   N-5-phosphoribosyl-anthranilate <=> 1-(2-carboxyphenylamino)-1-deoxyribulose 5-phosphate  (cytosol)
   Genes: QSY57022.1

8. 1-(2-Carboxyphenylamino)-1-deoxy-D-ribulose-5-phosphate carboxy-lyase(cyclizing), EC 4.1.1.48
   H+ + 1-(2-carboxyphenylamino)-1-deoxyribulose 5-phosphate => H2O + CO2 + Indoleglycerol phosphate  (cytosol)
   Genes: QSY57526.1

9. (1S,2R)-1-C-(indol-3-yl)glycerol 3-phosphate D-glyceraldehyde-3-phosphate-lyase, EC 4.1.2.8, 4.2.1.20
   Indoleglycerol phosphate <=> Glyceraldehyde3-phosphate + indol  (cytosol)
   Genes: QSY57526.1 and QSY57525.1

10. L-serine hydro-lyase (adding indole; L-tryptophan-forming), EC 4.2.1.122, 4.2.1.20
   L-Serine + indol => L-Tryptophan + H2O  (cytosol)
   Genes: QSY57526.1 and QSY57525.1

11. Chorismate pyruvatemutase, EC 5.4.99.5
   Chorismate => Prephenate  (cytosol)
   Genes: QSY58577.1 or QSY57649.1

12. Prephenate:NAD+ oxidoreductase(decarboxylating), EC 1.3.1.12
   Prephenate + NAD => p-hydroxyphenylpyruvate + NADH + CO2  (cytosol)
   Genes: QSY57194.1

13. prephenate hydro-lyase (decarboxylating; phenylpyruvate-forming), EC 4.2.1.51, 4.2.1.91
   H+ + Prephenate => Phenylpyruvate + H2O + CO2  (cytosol)
   Genes: QSY57649.1 or QSY58577.1

14. chorismate pyruvate-lyase (amino-accepting; anthranilate-forming), EC 4.1.3.27
   NH3 + Chorismate => H2O + Pyruvate + H+ + Anthranilate  (cytosol)
   Genes: QSY57531.1 and QSY58393.1

15. Shikimate:NADP+ 3-oxidoreductase, EC 1.1.1.25, 1.1.1.282
   NADP + Shikimate <=> 3-Dehydroshikimate + NADPH + H+  (cytosol)
   Genes: QSY57475.1

16. Phosphoenolpyruvate:D-erythrose-4-phosphate C-(1-carboxyvinyl)transferase (phosphate hydrolysing, 2-carboxy-2-oxoethyl-forming), EC 2.5.1.54, 4.1.2.15
   H2O + Phosphoenolpyruvate + D-Erythrose4-phosphate => Phosphate + DAHP  (cytosol)
   Genes: QSY58699.1 or QSY58809.1

17. 2-Dehydro-3-deoxy-D-arabino-heptonate 7-phosphate phosphate-lyase (cyclyzing), EC 4.2.3.4
   DAHP => 5-Dehydroquinate + Phosphate  (cytosol)
   Genes: QSY57358.1

18. 3-Dehydroquinate hydro-lyase, EC 4.2.1.10
   5-Dehydroquinate => H2O + 3-Dehydroshikimate  (cytosol)
   Genes: QSY57359.1

19. L-arogenate:NAD+ oxidoreductase, EC 1.3.1.43, 1.3.1.79
   NAD + Pretyrosine => NADH + CO2 + L-Tyrosine  (cytosol)
   Genes: QSY57648.1

Genes: QSY57526.1, QSY57525.1, QSY57648.1, QSY57358.1, QSY57194.1, QSY57531.1, QSY58393.1, QSY58577.1, QSY57649.1, QSY57475.1, QSY57357.1, QSY57022.1, QSY57609.1, QSY57359.1, QSY58699.1, QSY58809.1